Cardiolipin Biosynthesis CL(i-12:0/i-20:0/a-15:0/i-20:0)[rac] (PW500613)

Organism: Homo sapiens
Category: Metabolic

Reactions among these elements
1. Dihydroxyacetone phosphate + NADH => Glycerol 3-phosphate + NAD; enzyme: Glycerol-3-phosphate dehydrogenase [NAD(+)], cytoplasmic (GPD1)
2. Isododecanoyl-CoA + Glycerol 3-phosphate => Coenzyme A + LysoPA(i-12:0/0:0); enzyme: Glycerol-3-phosphate acyltransferase (GPAM)
3. LysoPA(i-12:0/0:0) + Isoeicosanoyl-CoA => PA(i-12:0/i-20:0) + Coenzyme A; enzyme: 1-Acyl-sn-glycerol-3-phosphate acyltransferase epsilon (AGPAT5)
4. Cytidine triphosphate + PA(i-12:0/i-20:0) => Pyrophosphate + CDP-DG(i-12:0/i-20:0); enzyme: Phosphatidate cytidylyltransferase 2 (CDS2)
5. CDP-DG(i-12:0/i-20:0) + Glycerol 3-phosphate => PGP(i-12:0/i-20:0) + Cytidine monophosphate; enzyme: CDP-diacylglycerol--glycerol-3-phosphate 3-phosphatidyltransferase, mitochondrial (PGS1)

Proteins
Glycerol-3-phosphate dehydrogenase [NAD(+)], cytoplasmic (GPD1, P21695); 1-Acyl-sn-glycerol-3-phosphate acyltransferase epsilon (AGPAT5, Q9NUQ2); Phosphatidate cytidylyltransferase 2 (CDS2, O95674); CDP-diacylglycerol--glycerol-3-phosphate 3-phosphatidyltransferase, mitochondrial (PGS1, Q32NB8); Phosphatidylglycerophosphatase and protein-tyrosine phosphatase 1 (PTPMT1, Q8WUK0); Cardiolipin synthase (CRLS1, Q9UJA2); Glycerol-3-phosphate acyltransferase

Genes in the diagram
GPAM

Metabolites
CDP-DG(a-15:0/i-20:0); CDP-DG(i-12:0/i-20:0); Coenzyme A; Cytidine monophosphate; Cytidine triphosphate; Dihydroxyacetone phosphate; Glycerol 3-phosphate; Hydrogen Ion; Isododecanoyl-CoA; Isoeicosanoyl-CoA; LysoPA(i-12:0/0:0); NAD; NADH; PA(i-12:0/i-20:0); PG(16:0/16:0); PGP(i-12:0/i-20:0); Phosphate; Pyrophosphate; Water

Description
Cardiolipin (CL) is an important component of the inner mitochondrial membrane where it constitutes about 20% of the total lipid composition. It is essential for the optimal function of numerous enzymes that are involved in mitochondrial energy metabolism (Wikipedia). Cardiolipin biosynthesis occurs mainly in the mitochondria, but there also exists an alternative synthesis route for CDP-diacylglycerol that takes place in the endoplasmic reticulum. This second route may supplement this pathway. All membrane-localized enzymes are coloured dark green in the image. First, dihydroxyacetone phosphate (or glycerone phosphate) from glycolysis is used by the cytosolic enzyme glycerol-3-phosphate dehydrogenase [NAD(+)] to synthesize sn-glycerol 3-phosphate. Second, the mitochondrial outer membrane enzyme glycerol-3-phosphate acyltransferase esterifies an acyl-group to the sn-1 position of sn-glycerol 3-phosphate to form 1-acyl-sn-glycerol 3-phosphate (lysophosphatidic acid or LPA). Third, the enzyme 1-acyl-sn-glycerol-3-phosphate acyltransferase converts LPA into phosphatidic acid (PA or 1,2-diacyl-sn-glycerol 3-phosphate) by esterifying an acyl-group to the sn-2 position of the glycerol backbone. PA is then transferred to the inner mitochondrial membrane to continue cardiolipin synthesis. Fourth, magnesium-dependent phosphatidate cytidylyltransferase catalyzes the conversion of PA into CDP-diacylglycerol. Fifth, CDP-diacylglycerol--glycerol-3-phosphate 3-phosphatidyltransferase synthesizes phosphatidylglycerophosphate (PGP). Sixth, phosphatidylglycerophosphatase and protein-tyrosine phosphatase dephosphorylates PGP to form phosphatidylglycerol (PG). Last, cardiolipin synthase catalyzes the synthesis of cardiolipin by transferring a phosphatidyl group from a second CDP-diacylglycerol to PG. It requires a divalent metal cation cofactor.

References
PMID 16678169, PMID 21173190, PMID 22409430